One subsystem of Path2Models BMID000000141054, a genome-scale metabolic model of Sulfolobus islandicus (strain M.16.27): 13 reactions and 26 genes.
The model assigns no subsystems; reactions are grouped by the KEGG pathway of their KEGG reaction, so a group may be only a fragment of its pathway. Arrows are two-way because the pipeline did not curate directions.

1. ATP:L-aspartate 4-phosphotransferase, EC 2.7.2.4
   ATP + L-aspartate(1-) <=> 4-phosphonato-L-aspartic acid(2-) + ADP  (intracellular)
   Genes: M1627_RS06935 or MetaCyc_GH3D_2225_MONOMER or MetaCyc_GH3D_1436_MONOMER

2. L-Aspartate-4-semialdehyde:NADP+ oxidoreductase (phosphorylating), EC 1.2.1.11
   H(+) + 4-phosphonato-L-aspartic acid(2-) + NADPH <=> L-aspartate 4-semialdehyde + NADP(+) + phosphate  (intracellular)
   Genes: asd or MetaCyc_GH3D_1437_MONOMER or MetaCyc_GH3D_2955_MONOMER

3. L-Homoserine:NAD+ oxidoreductase, EC 1.1.1.3
   H(+) + NADH(2-) + L-aspartate 4-semialdehyde <=> L-homoserine zwitterion + NAD(+)  (intracellular)
   Genes: M1627_RS07955

4. L-homoserine:NADP+ oxidoreductase, EC 1.1.1.3
   H(+) + L-aspartate 4-semialdehyde + NADPH <=> L-homoserine zwitterion + NADP(+)  (intracellular)
   Genes: M1627_RS07955 or MetaCyc_GH3D_1653_MONOMER

5. LysW-gamma-L-alpha-aminoadipate 6-semialdehyde:NADP+ 6-oxidoreductase (phosphorylating), EC 1.2.1.-
   H(+) + LysW-gamma-L-alpha-aminoadipyl 6-phosphate + NADPH <=> 2 H(+) + LysW-gamma-L-alpha-aminoadipate 6-semialdehyde + NADP(+) + phosphate  (intracellular)
   Genes: argC

6. LysW-gamma-L-lysine:2-oxoglutarate 6-aminotransferase, EC 2.6.1.-
   H(+) + LysW-gamma-L-lysine + 2-oxoglutarate <=> LysW-gamma-L-alpha-aminoadipate 6-semialdehyde + L-glutamate  (intracellular)
   Genes: lysJ

7. L-2-aminoadipate:2-oxoglutarate aminotransferase, EC 2.6.1.39
   2-oxoglutarate + L-2-aminoadipate <=> 2-oxoadipate(2-) + L-glutamate  (intracellular)
   Genes: M1627_RS10565

8. L-aspartate-4-semialdehyde hydro-lyase [adding pyruvate and cyclizing; (2S,4S)-4-hydroxy-2,3,4,5-tetrahydrodipicolinate-forming], EC 4.3.3.-, 4.3.3.7
   pyruvate + L-aspartate 4-semialdehyde <=> H(+) + H2O + (4S)-4-hydroxy-2,3,4,5-tetrahydro-(2S)-dipicolinate  (intracellular)
   Genes: M1627_RS00410 or M1627_RS11915 or M1627_RS12070 or MetaCyc_GH3D_85_MONOMER or MetaCyc_GH3D_2336_MONOMER or MetaCyc_GH3D_2469_MONOMER or MetaCyc_GH3D_2499_MONOMER

9. LysW-gamma-L-lysine carboxypeptidase
   H(+) + LysW-gamma-L-lysine + H2O <=> alpha-Aminoadipate carrier protein LysW + L-lysinium(1+)  (intracellular)
   Genes: M1627_RS10340

10. LysW:L-2-aminoadipate ligase (ADP-forming), EC 6.3.2.-
   alpha-Aminoadipate carrier protein LysW + L-2-aminoadipate + ATP <=> LysW-gamma-L-alpha-aminoadipate + ADP + phosphate  (intracellular)
   Genes: lysX or lysX

11. ATP:LysW-gamma-L-alpha-aminoadipate 6-phosphotransferase, EC 2.7.2.-
   H(+) + LysW-gamma-L-alpha-aminoadipate + ATP <=> LysW-gamma-L-alpha-aminoadipyl 6-phosphate + ADP  (intracellular)
   Genes: M1627_RS10365

12. N-Succinyl-LL-2,6-diaminoheptanedioate amidohydrolase, EC 3.5.1.18
   succinate(2-) + (2S,6S)-2,6-diaminopimelic acid dizwitterion <=> N-(3-carboxylatopropionyl)-LL-2,6-diaminopimelate(2-) + H2O  (intracellular)
   Genes: M1627_RS02925 or M1627_RS06370 or MetaCyc_GH3D_611_MONOMER or MetaCyc_GH3D_1318_MONOMER

13. 2-Hydroxybutane-1,2,4-tricarboxylate hydro-lyase, EC 4.2.1.114, 4.2.1.36, 4.2.1.79
   H2O + but-1-ene-1,2,4-tricarboxylate <=> (2R)-homocitrate  (intracellular)
   Genes: acnA

Genes: M1627_RS06935, MetaCyc_GH3D_2225_MONOMER, MetaCyc_GH3D_1436_MONOMER, asd, MetaCyc_GH3D_1437_MONOMER, MetaCyc_GH3D_2955_MONOMER, M1627_RS07955, MetaCyc_GH3D_1653_MONOMER, M1627_RS10340, lysJ, argC, M1627_RS10365, lysX, M1627_RS00410, M1627_RS11915, M1627_RS12070, MetaCyc_GH3D_85_MONOMER, MetaCyc_GH3D_2336_MONOMER, MetaCyc_GH3D_2469_MONOMER, MetaCyc_GH3D_2499_MONOMER, M1627_RS02925, M1627_RS06370, MetaCyc_GH3D_611_MONOMER, MetaCyc_GH3D_1318_MONOMER, M1627_RS10565, acnA

Subsystem: Lysine biosynthesis